cob(II)yrinate a,c-diamide biosynthesis II (late cobalt incorporation) in an organism or community that the file does not name
Subsystem of ecoli_k12_genome (kshitijtandon/fisabio-gapseq-workshop), a genome-scale metabolic model of an organism or community that the file does not name. It holds 5 reactions and 2 genes.

reaction | equation | compartment | EC | gene rule | PMID
rxn02287_c0: S-Adenosyl-L-methionine:uroporphyrin-III C-methyltransferase | 2 S-Adenosyl-L-methionine + UroporphyrinogenIII <-> H+ + 2 S-Adenosyl-homocysteine + Precorrin 2 | cytosol | 2.1.1.107 | NP_417827.1 | -
rxn05005_c0: S-adenosyl-L-methionine:uroporphyrinogen-III C-methyltransferase | S-Adenosyl-L-methionine + UroporphyrinogenIII <-> H+ + S-Adenosyl-homocysteine + Precorrin 1 | cytosol | 2.1.1.107 | NP_417827.1 | -
rxn05006_c0: S-adenosyl-L-methionine:precorrin-1 C-methyltransferase | S-Adenosyl-L-methionine + Precorrin 1 <-> S-Adenosyl-homocysteine + Precorrin 2 | cytosol | 2.1.1.107 | NP_417827.1 | -
rxn03512_c0: Precorrin 8X 11,12-methylmutase | 3 H+ + Precorrin 8 <-> Hydrogenobyrinate | cytosol | 5.4.99.61, 5.4.1.2 | NP_417751.1 | -
rxn04052_c0: precorrin-8X methylmutase | Cobalt-precorrin 8 -> Cobyrinate | cytosol | 5.4.99.61, 5.4.1.2 | NP_417751.1 | -

Genes: NP_417827.1, NP_417751.1